Biotin metabolism in Desulfovibrio africanus str. Walvis Bay
Subsystem of Path2Models BMID000000141461, a genome-scale metabolic model of Desulfovibrio africanus str. Walvis Bay. It holds 16 reactions and 14 genes.
The model assigns no subsystems; reactions are grouped by the KEGG pathway of their KEGG reaction, so a group may be only a fragment of its pathway. Arrows are two-way because the pipeline did not curate directions.

reaction | equation | compartment | EC | gene rule | PMID
MNXR48741_i: Biotinyl-5'-AMP:apo-[carboxylase] ligase (AMP-forming) | H(+) + AMP + Holo-[carboxylase] <=> biotinyl-5'-AMP + Apo-[carboxylase] | intracellular | 6.3.4.10, 6.3.4.11, 6.3.4.15, 6.3.4.9 | Desaf_3135 | -
MNXR934_i: biotin:CoA ligase (AMP-forming) | H(+) + ATP + biotin <=> diphosphate(3-) + biotinyl-5'-AMP | intracellular | 6.2.1.11, 6.3.4.10, 6.3.4.11, 6.3.4.15, 6.3.4.9 | Desaf_3135 | -
MNXR61368_i: 3-hydroxyglutaryl-[acp]-methyl-ester:NADP+ oxidoreductase | H(+) + NADPH + 3-Ketoglutaryl-[acp] methyl ester <=> NADP(+) + 3-Hydroxyglutaryl-[acp] methyl ester | intracellular | 1.1.1.100 | Desaf_2349 or Desaf_3662 | -
MNXR61369_i: 3-hydroxyglutaryl-[acp]-methyl-ester hydro-lyase | H2O + Enoylglutaryl-[acp] methyl ester <=> 3-Hydroxyglutaryl-[acp] methyl ester | intracellular | 4.2.1.59 | Desaf_2760 | -
MNXR61370_i: glutaryl-[acp]-methyl-ester:NADP+ oxidoreductase | H(+) + NADPH + Enoylglutaryl-[acp] methyl ester <=> NADP(+) + Glutaryl-[acp] methyl ester | intracellular | 1.3.1.10 | Desaf_3205 | -
MNXR61371_i: glutaryl-[acp]-methyl-ester:malonyl-[acyl-carrier protein] C-acyltransferase (decarboxylating) | CO(2) + holo-[acyl-carrier protein] + 3-Ketopimeloyl-[acp] methyl ester <=> carboxyacetyl-[acyl-carrier protein] + Glutaryl-[acp] methyl ester | intracellular | 2.3.1.179, 2.3.1.41 | Desaf_3663 or Desaf_2347 or Desaf_3665 or Desaf_3676 | -
MNXR61181_i: S-adenosyl-L-methionine:malonyl-CoA O-methyltransferase | H(+) + S-adenosyl-L-homocysteine + Malonyl-[acp] methyl ester <=> S-adenosyl-L-methionine + carboxyacetyl-[acyl-carrier protein] | intracellular | 2.1.1.197 | Desaf_0992 | -
MNXR59220_i: dethiobiotin:sulfur sulfurtransferase | 2 H(+) + dethiobiotin(1-) + 2 S-adenosyl-L-methionine + 2 e(-) + a sulfur acceptor <=> biotin + 2 5'-deoxyadenosine + 2 L-methionine zwitterion | intracellular | 2.8.1.6 | Desaf_2294 | -
MNXR700_i: S-Adenosyl-L-methionine:8-amino-7-oxononanoate aminotransferase | 8-amino-7-oxononanoic acid zwitterion + S-adenosyl-L-methionine <=> 7,8-diaminononanoate cation + S-adenosyl-4-methylthio-2-oxobutanoate | intracellular | 2.6.1.62 | Desaf_0930 | -
MNXR61367_i: malonyl-[acyl-carrier protein]-methyl-ester:malonyl-[acyl-carrier protein] C-acyltransferase | CO(2) + holo-[acyl-carrier protein] + 3-Ketoglutaryl-[acp] methyl ester <=> carboxyacetyl-[acyl-carrier protein] + Malonyl-[acp] methyl ester | intracellular | 2.3.1.179, 2.3.1.41 | Desaf_3663 or Desaf_2347 or Desaf_3665 or Desaf_3676 | -
MNXR61372_i: 3-hydroxypimeloyl-[acp]-methyl-ester:NADP+ oxidoreductase | H(+) + NADPH + 3-Ketopimeloyl-[acp] methyl ester <=> NADP(+) + 3-Hydroxypimeloyl-[acp] methyl ester | intracellular | 1.1.1.100 | Desaf_2349 or Desaf_3662 | -
MNXR61373_i: 3-hydroxypimeloyl-[acp]-methyl-ester hydro-lyase | H2O + Enoylpimeloyl-[acp] methyl ester <=> 3-Hydroxypimeloyl-[acp] methyl ester | intracellular | 4.2.1.59 | Desaf_2760 | -
MNXR61374_i: pimelyl-[acyl-carrier protein]-methyl-ester:NADP+ oxidoreductase | H(+) + NADPH + Enoylpimeloyl-[acp] methyl ester <=> Pimelyl-[acyl-carrier protein] methyl ester + NADP(+) | intracellular | 1.3.1.10 | Desaf_3205 | -
MNXR9407_i: pimelyl-[acyl-carrier protein] methyl ester hydrolase | Pimelyl-[acyl-carrier protein] + methanol <=> Pimelyl-[acyl-carrier protein] methyl ester + H2O | intracellular | 3.1.1.85 | Desaf_0991 | -
MNXR733_i: 6-Carboxyhexanoyl-CoA:L-alanine C-carboxyhexanoyltransferase (decarboxylating) | H(+) + L-alanine zwitterion + pimeloyl-CoA(5-) <=> 8-amino-7-oxononanoic acid zwitterion + CoA + CO(2) | intracellular | 2.3.1.47 | Desaf_0990 | -
MNXR61376_i: RXN-11484.c | 8-amino-7-oxononanoic acid zwitterion + CO(2) + holo-[acyl-carrier protein] <=> Pimelyl-[acyl-carrier protein] + L-alanine zwitterion | intracellular | 2.3.1.47 | Desaf_0990 | -